One subsystem of Path2Models BMID000000141126, a genome-scale metabolic model of Propionibacterium freudenreichii subsp. shermanii (strain ATCC 9614 / CIP 103027 / CIRM-BIA1): 4 reactions and 4 genes.
The model assigns no subsystems; reactions are grouped by the KEGG pathway of their KEGG reaction, so a group may be only a fragment of its pathway. Arrows are two-way because the pipeline did not curate directions.

reaction | equation | compartment | EC | gene rule | PMID
(S)-3-Hydroxybutanoyl-CoA hydro-lyase | H2O + crotonoyl-CoA(4-) <-> (S)-3-hydroxybutanoyl-CoA(4-) | intracellular | 4.2.1.-, 4.2.1.116, 4.2.1.17, 4.2.1.55 | PFREUD_06950 | -
Acetyl-CoA:acetyl-CoA C-acetyltransferase | CoA + acetoacetyl-CoA(4-) <-> 2 acetyl-CoA(4-) | intracellular | 2.3.1.16, 2.3.1.9 | PFREUD_02820 | -
2-Oxoadipate:lipoamde 2-oxidoreductase(decarboxylating and acceptor-succinylating) | 2 H(+) + 2-oxoadipate(2-) + Enzyme N6-(lipoyl)lysine <-> CO(2) + [Dihydrolipoyllysine-residue succinyltransferase] S-glutaryldihydrolipoyllysine | intracellular | 1.2.4.2 | PFREUD_10250 | -
Glutaryl-CoA:dihydrolipoamide S-succinyltransferase | dihydrolipoylprotein + glutaryl-CoA(5-) <-> CoA + [Dihydrolipoyllysine-residue succinyltransferase] S-glutaryldihydrolipoyllysine | intracellular | 2.3.1.61 | PFREUD_15940 | -

Subsystem: Lysine degradation